Flavonoid, isoflavonoid, and polyphenol metabolism in Escherichia coli KTE200
Subsystem of AGORA2 Escherichia coli KTE200, a genome-scale metabolic model of Escherichia coli KTE200, version 2.01. It holds 23 reactions and 21 genes.

1. S-Adenosyl-L-methionine:zymosterol C-methyltransferase (AMZMT)
   S-Adenosyl-L-methionine + zymosterol ⇌ S-Adenosyl-L-homocysteine + Fecosterol + H+  (cytosol)
   Genes: A15A_RS07875 or WP_000816232.1

2. S-Adenosyl-L-methionine: Cycloartenol Methyltransferase (CARTNLMT)
   S-Adenosyl-L-methionine + Cycloartenol ⇌ 24-Methylenecycloartanol + S-Adenosyl-L-homocysteine + H+  (cytosol)
   Genes: A15A_RS07875 or WP_000816232.1

3. S-Adenosyl-L-methionine:cytochrome-c-L-lysine N6-methyltransferase (CCLYSMT)
   Protein N6,N6-dimethyl-L-lysine + S-Adenosyl-L-methionine ⇌ Protein N6,N6,N6-trimethyl-L-lysine + S-Adenosyl-L-homocysteine  (cytosol)
   Genes: A15A_RS10950

4. S-Adenosyl-L-methionine:calmodulin-L-lysine N6-methyltransferase (CLYSMT)
   S-Adenosyl-L-methionine + Calmodulin L-lysine ⇌ S-Adenosyl-L-homocysteine + Calmodulin N6-methyl-L-lysine + H+  (cytosol)
   Genes: A15A_RS10950

5. S-adenosyl-L-methionine:16-methoxy-2,3-dihydro-3-hydroxytabersonine N-methyltransferase (MDHHTMT)
   16-Methoxy-2,3-dihydro-3-hydroxytabersonine + S-Adenosyl-L-methionine ⇌ S-Adenosyl-L-homocysteine + Deacetoxyvindoline + H+  (cytosol)
   Genes: WP_000805471.1 or A15A_RS22340

6. S-Adenosyl-L-methionine:5,7,4-trihydroxyflavone 4-O-methyltransferase (SMTHFMT)
   S-Adenosyl-L-methionine + Apigenin ⇌ Acacetin + S-Adenosyl-L-homocysteine + H+  (cytosol)
   Genes: A15A_RS13935 or WP_000098886.1

7. hydroxycinnamoyl-CoA:anthocyanidin 3,5-diglucoside 5-O-glucoside-6-O-hydroxycinnamoyltransferase (HCCOAHCLT)
   Caffeoyl-CoA + Pelargonidin 3,5-di-beta-D-glucoside ⇌ CoA + H+ + Pelargonidin 3-glucoside 5-caffeoylglucoside  (cytosol)
   Genes: A15A_RS04270

8. hydroxycinnamoyl-CoA:anthocyanidin 3,5-diglucoside 5-O-glucoside-6-O-hydroxycinnamoyltransferase (HCCOAHCMLT)
   Caffeoyl-CoA + Delphinidin 3,5-diglucoside ⇌ CoA + Delphinidin 3-glucoside 5-caffoyl-glucoside + H+  (cytosol)
   Genes: A15A_RS04270

9. hydroxycinnamoyl-CoA:anthocyanidin 3,5-diglucoside 5-O-glucoside-6-O-hydroxycinnamoyltransferase (HCCOAHCT)
   4-coumaroyl-CoA(4-) + Pelargonidin 3,5-di-beta-D-glucoside ⇌ Pelargonidin 3-O-beta-D-glucoside 5-O-(6-coumaroyl-beta-D-glucoside) + CoA  (cytosol)
   Genes: A15A_RS04270

10. hydroxycinnamoyl-CoA:anthocyanidin 3,5-diglucoside 5-O-glucoside-6-O-hydroxycinnamoyltransferase (HCLCOAHCT)
   4-coumaroyl-CoA(4-) + Delphinidin 3,5-diglucoside ⇌ Delphinidin 3-O-beta-D-glucoside 5-O-(6-coumaroyl-beta-D-glucoside) + CoA  (cytosol)
   Genes: A15A_RS04270

11. hydroxycinnamoyl-CoA:anthocyanidin 3,5-diglucoside 5-O-glucoside-6-O-hydroxycinnamoyltransferase (HCMLCOAHCLT)
   Caffeoyl-CoA + Cyanin ⇌ Cyanidin 3-glucoside 5-caffeoylglucoside + CoA + H+  (cytosol)
   Genes: A15A_RS04270

12. hydroxycinnamoyl-CoA:anthocyanidin 3,5-diglucoside 5-O-glucoside-6-O-hydroxycinnamoyltransferase (HCMLCOAHCT)
   4-coumaroyl-CoA(4-) + Cyanin ⇌ Cyanidin 3-O-beta-D-glucoside 5-O-(6-coumaroyl-beta-D-glucoside) + CoA  (cytosol)
   Genes: A15A_RS04270

13. Kievitone-hydrate hydro-lyase (KVTNHHL)
   Kievitone hydrate ⇌ H2O + Kievitone  (cytosol)
   Genes: A15A_RS15695

14. 4-Methylumbelliferyl-acetate acylhydrolase (MBFRLAAH)
   4-Methylumbelliferyl acetate + H2O ⇌ Acetate + H+ + Hymecromone  (cytosol)
   Genes: WP_000801694.1 or A15A_RS20470

15. Malonyl-CoA:anthranilate N-malonyltransferase (MCOAMT)
   anthranilate + Malonyl-CoA ⇌ CoA + N-Malonylanthranilate  (cytosol)
   Genes: WP_001186656.1 or A15A_RS22195

16. (R)-mandelate:NAD+ 2-oxidoreductase (MNDLTOR)
   NAD+ + (R)-Mandelate ⇌ Benzoylformate + H+ + NADH  (cytosol)
   Genes: WP_000799946.1 or A15A_RS06025 or WP_001289182.1

17. quercetin:oxygen 2,3-oxidoreductase (decyclizing) (QRCTNOR)
   O2 + Quercetin ⇌ 2-Protocatechoylphloroglucinolcarboxylate + carbon monoxide  (cytosol)
   Genes: WP_000639821.1

18. (R)-(+)-Citronellal:NAD+ Oxidoreductase (RCTRNLOR)
   H2O + NAD+ + (R)-(+)-Citronellal ⇌ Citronellate + 2 H+ + NADH  (cytosol)
   Genes: WP_000799946.1 or A15A_RS06025 or WP_001289182.1

19. (S)-(-)-Citronellal:NAD+ Oxidoreductase (SCTRNLOR)
   H2O + NAD+ + (S)-3,7-Dimethyloct-6-enal ⇌ Citronellate + 2 H+ + NADH  (cytosol)
   Genes: A15A_RS06025 or WP_000799946.1 or WP_001289182.1

20. thiomorpholine-3-carboxylate:NADP+ 5,6-oxidoreductase (TMCOR)
   NADP+ + Thiomorpholine 3-carboxylate ⇌ 3,4-Dehydrothiomorpholine-3-carboxylate + H+ + NADPH  (cytosol)
   Genes: A15A_RS17810 or WP_001028095.1

21. thiomorpholine-3-carboxylate:NAD+ 5,6-oxidoreductase (TMRPNCOR)
   NAD+ + Thiomorpholine 3-carboxylate ⇌ 3,4-Dehydrothiomorpholine-3-carboxylate + H+ + NADH  (cytosol)
   Genes: A15A_RS17810 or WP_001028095.1

22. violaxanthin-neoxanthin isomerase (epoxide-opening) (VXNTHNNI)
   Violaxanthin ⇌ Neoxanthin  (cytosol)
   Genes: A15A_RS19015 or A15A_RS23015

23. violaxanthin-neoxanthin isomerase (epoxide-opening) (VXTHNNXI)
   9-cis-Neoxanthin ⇌ 9-cis-Violaxanthin  (cytosol)
   Genes: A15A_RS19015 or A15A_RS23015